resveratrol_model (AndrasHartmann/OptPipe): Citric Acid Cycle
Organism: an organism or community that the file does not name
10 reactions and 9 genes.

1. gltA
   H2O + Acetyl-CoA + Oxaloacetate -> CoA + Citrate  (cytoplasm)
   Genes: gltA

2. acnA
   Citrate <-> H2O + acn  (cytoplasm)
   Genes: acn

3. acnB
   H2O + acn <-> Isocitrate  (cytoplasm)
   Genes: acn

4. icd
   NADP+ + Isocitrate <-> H+ + NADPH + CO2 + 2-Oxoglutarate  (cytoplasm)
   Genes: icd

5. odhA
   NAD+ + CoA + 2-Oxoglutarate -> H+ + NADH + CO2 + Succinyl-CoA  (cytoplasm)
   Genes: odhA

6. sucD
   3 H+ + ADP C10H12N5O10P2 + Phosphate + Succinyl-CoA -> ATP C10H12N5O13P3 + CoA + suc  (cytoplasm)
   Genes: sucD

7. sdhCAB
   2 H+ [extracellular] + Ubiquinone-8 [cytoplasm] + suc [cytoplasm] <-> 2 H+ [cytoplasm] + Ubiquinol-8 [cytoplasm] + Fumarate [cytoplasm]
   Genes: sdhCAB

8. fumC
   H2O + Fumarate <-> L-Malate  (cytoplasm)
   Genes: fumC

9. mqo
   L-Malate + Ubiquinone-8 -> Ubiquinol-8 + Oxaloacetate  (cytoplasm)
   Genes: mqo

10. mdh
   H+ + NADH + Oxaloacetate -> NAD+ + L-Malate  (cytoplasm)
   Genes: mdh

Genes: gltA, acn, icd, odhA, sucD, sdhCAB, fumC, mdh, mqo